One subsystem of AGORA 1.03 Megamonas funiformis YIT 11815, a genome-scale metabolic model of Megamonas funiformis YIT 11815: 23 reactions and 13 genes.

- (R)-2,3-Dihydroxy-3-methylbutanoate => 3-methyl-2-oxobutanoate + H2O in the cytosol. dihydroxy-acid dehydratase (2,3-dihydroxy-3-methylbutanoate) (EC 4.2.1.9), encoded by 742816.3.peg.1916.
- 3-Carboxy-3-hydroxy-4-methylpentanoate + CoA + H+ <=> 3-methyl-2-oxobutanoate + Acetyl-CoA + H2O in the cytosol. 3-methyl-2-oxobutanoate synthase, encoded by 742816.3.peg.1917.
- 3-methyl-2-oxobutanoate + CoA + NAD+ => CO2 + isobutyryl-CoA(4-) + NADH in the cytosol. 2-oxoisovalerate dehydrogenase (acylating; 3-methyl-2-oxobutanoate) (EC 1.2.1.25), no gene assigned.
- 2-Oxoglutarate + L-valine <=> 3-methyl-2-oxobutanoate + L-glutamate(1-) in the cytosol. Valine Transaminase (EC 2.6.1.42, 2.6.1.6), encoded by 742816.3.peg.1232.
- 2-Oxoglutarate + L-isoleucine <=> 3-methyl-2-oxopentanoate + L-glutamate(1-) in the cytosol. Isoleucine Transaminase (EC 2.6.1.42), encoded by 742816.3.peg.1232.
- 3-methyl-2-oxopentanoate + CoA + NAD+ => 2-methylbutanoyl-CoA(4-) + CO2 + NADH in the cytosol. 2-oxoisovalerate dehydrogenase (acylating; 3-methyl-2-oxopentanoate) (EC 1.2.1, 1.2.1.25), encoded by unknown gene.
- 2-Oxoglutarate + L-leucine <=> 4-methyl-2-oxopentanoate + L-glutamate(1-) in the cytosol. Leucine Transaminase (EC 2.6.1.42, 2.6.1.6, 2.6.1.67), encoded by 742816.3.peg.1232.
- 4-methyl-2-oxopentanoate + CoA + NAD+ <=> CO2 + Isovaleryl-CoA + NADH in the cytosol. 2-oxoisovalerate dehydrogenase (acylating; 4-methyl-2-oxopentaoate) (EC 1.2.1, 1.2.1.25), encoded by unknown gene.
- 3-Carboxy-2-hydroxy-4-methylpentanoate + NAD+ <=> 3-Carboxy-4-methyl-2-oxopentanoate + H+ + NADH in the cytosol. 3-isopropylmalate dehydrogenase (EC 1.1.1.85), encoded by 742816.3.peg.1921.
- 3-Carboxy-4-methyl-2-oxopentanoate + H+ => 4-methyl-2-oxopentanoate + CO2 in the cytosol. 2-Oxo-4-methyl-3-carboxypentanoate decarboxylation (EC 1.1.1.85), encoded by g.27486.CDS.1125.
- 3-Carboxy-2-hydroxy-4-methylpentanoate <=> 2-Isopropylmaleate + H2O in the cytosol. 3-isopropylmalate dehydratase (EC 4.2.1.33), encoded by 742816.3.peg.1919 or 742816.3.peg.1920.
- 2-Isopropylmaleate + H2O <=> 3-Carboxy-3-hydroxy-4-methylpentanoate in the cytosol. 2-isopropylmalate hydratase (EC 4.2.1.33), encoded by g.27486.CDS.1037 or g.27486.CDS.1355 or (g.27486.CDS.1037 and g.27486.CDS.1355).
- (R)-2,3-Dihydroxy-3-methylbutanoate + NADP+ <=> (S)-2-Acetolactate + H+ + NADPH in the cytosol. ketol-acid reductoisomerase (2,3-dihydroxy-3-methylbutanoate) (EC 1.1.1.383, 1.1.1.86), encoded by 742816.3.peg.102.
- (S)-2-Acetolactate + Thiamine diphosphate <=> Hydroxy ethyl Thiamin diphosphate + pyruvate in the cytosol. 2-Acetolactate pyruvate-lyase (carboxylating) (EC 2.2.1.6), encoded by 742816.3.peg.100 or 742816.3.peg.101.
- 2-Oxobutanoate + Hydroxy ethyl Thiamin diphosphate <=> (S)-2-Aceto-2-hydroxybutanoate + Thiamine diphosphate in the cytosol. (S)-2-Aceto-2-hydroxybutanoate pyruvate-lyase (carboxylating), encoded by 742816.3.peg.100 or 742816.3.peg.101.
- (S)-2-Aceto-2-hydroxybutanoate <=> (R)-3-Hydroxy-3-methyl-2-oxopentanoate in the cytosol. (S)-2-Aceto-2-hydroxybutanoate isomerase, encoded by g.27486.CDS.190 or g.27486.CDS.190.
- (R)-2,3-Dihydroxy-3-methylpentanoate + NADP+ <=> (R)-3-Hydroxy-3-methyl-2-oxopentanoate + H+ + NADPH in the cytosol. (R)-2,3-Dihydroxy-3-methylpentanoate:NADP+ oxidoreductase, encoded by g.27486.CDS.190 or g.27486.CDS.190.
- (S)-2-Aceto-2-hydroxybutanoate + H+ + NADPH <=> (R)-2,3-Dihydroxy-3-methylpentanoate + NADP+ in the cytosol. ketol-acid reductoisomerase (2-Acetolactate) (EC 1.1.1.86), encoded by 742816.3.peg.102.
- (R)-2,3-Dihydroxy-3-methylpentanoate => 3-methyl-2-oxopentanoate + H2O in the cytosol. Dihydroxy-acid dehydratase (2,3-dihydroxy-3-methylpentanoate) (EC 4.2.1.9), encoded by 742816.3.peg.1916.
- H+ + pyruvate + Thiamine diphosphate => CO2 + Hydroxy ethyl Thiamin diphosphate in the cytosol. pyruvatethiamin diphosphate acetaldehydetransferase, encoded by 742816.3.peg.100 or 742816.3.peg.101.
- (S)-2-Acetolactate <=> 2-Oxo-3-hydroxyisovalerate in the cytosol. (S)-2-Acetolactate isomerase, encoded by g.27486.CDS.190.
- (R)-2,3-Dihydroxy-3-methylbutanoate + NADP+ <=> 2-Oxo-3-hydroxyisovalerate + H+ + NADPH in the cytosol. ketol-acid reductoisomerase (2,3-dihydroxy-3-methylbutanoate), encoded by 742816.3.peg.102.
- H+ + (S)-methylmalonyl-CoA(5-) => CO2 + Propanoyl-CoA in the cytosol. Methylmalonyl Coenzyme A Decarboxylase (EC 4.1.1.41, 4.1.1.9), no gene assigned.

Subsystem: Valine, leucine, and isoleucine metabolism